pyruvate fermentation to ethanol I in an organism or community that the file does not name
Subsystem of Caccovivens_sp930990975_corn_gapFilled_adapted (ParkinsonLab/Chicken_microbiome), a genome-scale metabolic model of an organism or community that the file does not name. It holds 4 reactions and 3 genes.
The model file names no subsystems; reactions are grouped by the subsystem or pathway that their identifiers have in BiGG, VMH, KEGG or MetaCyc, so a group may be only a fragment of its pathway.

1. Acetyl-CoA:formate C-acetyltransferase (rxn00157_c0), EC 2.3.1.54
   CoA + Pyruvate → Acetyl-CoA + Formate  (cytosol)
   Genes: k141_60_137527_139740

2. Glycerol:NAD+ oxidoreductase (rxn00763_c0), EC 1.1.1.21, 1.1.1.139
   NAD + Glycerol ⇌ H+ + NADH + D-Glyceraldehyde  (cytosol)
   Genes: k141_30_12896_12036 or k141_60_68542_67394

3. Propane-1,3-diol:NAD+ 1-oxidoreductase (rxn01710_c0), EC 1.1.1.202
   H+ + NADH + Propanal ⇌ NAD + Optal  (cytosol)
   Genes: k141_60_68542_67394

4. propanoyl-CoA:formate C-propanoyltransferase (rxn04794_c0), EC 2.3.1.54
   CoA + 2-Oxobutyrate → Formate + Propionyl-CoA  (cytosol)
   Genes: k141_60_137527_139740